A KEGG organism pathway
Organism: Microbacterium sp. RG1 (Prokaryotes > Bacteria > Actinomycetota > Microbacterium)
Projected from a reference pathway through KEGG orthologs, so not all of it need apply to this organism.
Only part of this genome's gene assignments is listed here.

## Genes
EHF32_00135: ABC transporter ATP-binding protein [K01995]
EHF32_13725: ABC transporter ATP-binding protein [K01995]
EHF32_13885: ABC transporter ATP-binding protein [K01995]
EHF32_13730: ABC transporter ATP-binding protein [K01996]
EHF32_13880: ABC transporter ATP-binding protein [K01996]
EHF32_00145: branched-chain amino acid ABC transporter permease [K01997]
EHF32_13735: branched-chain amino acid ABC transporter permease [K01997]
EHF32_13875: branched-chain amino acid ABC transporter permease [K01997]
EHF32_00140: branched-chain amino acid ABC transporter permease [K01998]
EHF32_13740: branched-chain amino acid ABC transporter permease [K01998]
EHF32_13870: branched-chain amino acid ABC transporter permease [K01998]
EHF32_00120: amino acid ABC transporter substrate-binding protein [K01999]
EHF32_13745: amino acid-binding protein [K01999]
EHF32_13890: hypothetical protein [K01999]
EHF32_01250: ABC transporter ATP-binding protein [K02031]
EHF32_04035: ABC transporter ATP-binding protein [K02031]
EHF32_05355: ABC transporter ATP-binding protein [K02031]
EHF32_07665: dipeptide/oligopeptide/nickel ABC transporter permease/ATP-binding protein [K02031]
EHF32_08735: ABC transporter ATP-binding protein [K02031]
EHF32_10955: ABC transporter ATP-binding protein [K02031]
EHF32_12235: ABC transporter ATP-binding protein [K02031]
EHF32_12850: ABC transporter ATP-binding protein [K02031]
EHF32_13140: dipeptide/oligopeptide/nickel ABC transporter permease/ATP-binding protein [K02031]
EHF32_08730: ABC transporter ATP-binding protein [K02032]
EHF32_12855: ABC transporter ATP-binding protein [K02032]
EHF32_01260: ABC transporter permease [K02033]
EHF32_04045: ABC transporter permease [K02033]
EHF32_05345: ABC transporter permease [K02033]
EHF32_07660: ABC transporter permease [K02033]
EHF32_08745: ABC transporter permease [K02033]
EHF32_10965: ABC transporter permease [K02033]
EHF32_12225: ABC transporter permease [K02033]
EHF32_12840: ABC transporter permease [K02033]
EHF32_13135: ABC transporter permease [K02033]
EHF32_01255: ABC transporter permease [K02034]
EHF32_04040: ABC transporter permease [K02034]
EHF32_05350: ABC transporter permease [K02034]
EHF32_08740: ABC transporter permease [K02034]
EHF32_10960: ABC transporter permease [K02034]
EHF32_12230: ABC transporter permease [K02034]
EHF32_12845: ABC transporter permease [K02034]
EHF32_01265: ABC transporter substrate-binding protein [K02035]
EHF32_04050: peptide ABC transporter substrate-binding protein [K02035]
EHF32_05340: ABC transporter substrate-binding protein [K02035]
EHF32_07655: ABC transporter [K02035]
EHF32_08750: ABC transporter substrate-binding protein [K02035]
EHF32_10970: ABC transporter substrate-binding protein [K02035]
EHF32_12220: ABC transporter substrate-binding protein [K02035]
EHF32_12835: ABC transporter substrate-binding protein [K02035]
EHF32_13130: hypothetical protein [K02035]
secA (EHF32_01025): preprotein translocase subunit SecA [K03070; EC 7.4.2.8]
secE (EHF32_08825): preprotein translocase subunit SecE [K03073]
secG (EHF32_04770): preprotein translocase subunit SecG [K03075]
secY (EHF32_09990): preprotein translocase subunit SecY [K03076]
ftsY (EHF32_05365): fused signal recognition particle receptor [K03110]
yidC (EHF32_12595): YidC/Oxa1 family membrane protein insertase [K03217]
EHF32_07870: DMT family transporter [K09936]
EHF32_06440: ABC transporter ATP-binding protein [K10823]
ribD (EHF32_00555): diaminohydroxyphosphoribosylaminopyrimidine deaminase / 5-amino-6-(5-phosphoribosylamino)uracil reductase [K11752; EC 3.5.4.26, 1.1.1.193]
EHF32_06455: ABC transporter substrate-binding protein [K15580]
EHF32_06450: ABC transporter permease [K15581]
EHF32_06445: ABC transporter permease [K15582]

Name of this pathway: Quorum sensing - Microbacterium sp. RG1
KEGG pathway mice02024
Class: Cellular Processes > Cellular community - prokaryotes
